A KEGG organism pathway
Organism: Malania oleifera (Eukaryotes > Plants > Eudicots > Ximeniaceae) (part 6 of 13)
Projected from a reference pathway through KEGG orthologs, so not all of it need apply to this organism.

## Reaction sequence 78
3. N-(L-Arginino)succinate <=> L-Arginine + Fumarate. N-(L-Arginino)succinate <=> Fumarate + L-Arginine (R01086, EC 4.3.2.1). Catalysed by argininosuccinate lyase: 131161983.

## Reaction sequence 79
1. UDP-glucose <=> UDP-glucuronate. UDP-glucose + H2O + 2 NAD+ <=> UDP-glucuronate + 2 NADH + 2 H+ (R00286, EC 1.1.1.22). Catalysed by UDPglucose 6-dehydrogenase: 131143703, 131146364, 131147152.
2. UDP-glucuronate <=> UDP-D-xylose. UDP-glucuronate <=> UDP-D-xylose + CO2 (R01384, EC 4.1.1.35). Catalysed by UDP-glucuronate decarboxylase: 131149554, 131151160, 131155036, 131160069, 131166918; UDP-apiose/xylose synthase: 131147654.
3. UDP-D-xylose <=> UDP-L-arabinose. UDP-L-arabinose <=> UDP-D-xylose (R01473, EC 5.1.3.5). Catalysed by UDP-arabinose 4-epimerase: 131152670.

## Reaction sequence 80
1. D-Glucose 1-phosphate <=> UDP-glucose. Reaction R00289 (131144795, 131160127, 131162338, 131166360), as in step 1 of reaction sequence 48.
2. UDP-glucose <=> UDP-6-sulfoquinovose. UDP-glucose + Sulfite <=> UDP-6-sulfoquinovose + H2O (R05775, EC 3.13.1.1). Catalysed by UDP-sulfoquinovose synthase: 131151120.
3. UDP-6-sulfoquinovose + 1,2-Diacyl-sn-glycerol <=> Sulfoquinovosyldiacylglycerol. UDP-6-sulfoquinovose + 1,2-Diacyl-sn-glycerol <=> Sulfoquinovosyldiacylglycerol + UDP (R06867). Catalysed by sulfoquinovosyltransferase: 131168118.

## Reaction sequence 81
1. UDP-glucose <=> UDP-4-dehydro-6-deoxy-D-glucose. UDP-glucose <=> UDP-4-dehydro-6-deoxy-D-glucose + H2O (R00293, EC 4.2.1.76). Catalysed by UDP-glucose 4,6-dehydratase: 131149464, 131151097, 131157107.
2. UDP-4-dehydro-6-deoxy-D-glucose <=> UDP-4-keto-rhamnose (R08704, EC 1.1.1.-, 5.1.3.-). Catalysed by 3,5-epimerase/4-reductase: 131164094.
3. UDP-4-keto-rhamnose <=> UDP-L-rhamnose. UDP-4-keto-rhamnose + NADPH + H+ <=> UDP-L-rhamnose + NADP+ (R08705, EC 1.1.1.-). Catalysed by 3,5-epimerase/4-reductase: 131164094.

## Reaction sequence 82
1. myo-Inositol <=> D-Glucuronate. myo-Inositol + Oxygen <=> D-Glucuronate + H2O (R01184, EC 1.13.99.1). Catalysed by inositol oxygenase: 131157982, 131163928.
2. D-Glucuronate <=> D-Glucuronate 1-phosphate. ATP + D-Glucuronate <=> ADP + D-Glucuronate 1-phosphate (R01476, EC 2.7.1.43). Catalysed by glucuronokinase: 131167811.
3. D-Glucuronate 1-phosphate <=> UDP-glucuronate. UTP + D-Glucuronate 1-phosphate <=> Diphosphate + UDP-glucuronate (R01381, EC 2.7.7.64). Catalysed by UDP-sugar pyrophosphorylase: 131162338.

## Reaction sequence 83
1. Sulfate <=> Adenylyl sulfate. ATP + Sulfate <=> Diphosphate + Adenylyl sulfate (R00529, EC 2.7.7.4). Catalysed by 3'-phosphoadenosine 5'-phosphosulfate synthase: 131150412, 131161397.
2. Adenylyl sulfate <=> Sulfite. AMP + Sulfite + Glutathione disulfide <=> Adenylyl sulfate + 2 Glutathione (R05717, EC 1.8.4.9). Catalysed by adenylyl-sulfate reductase (glutathione): 131152778, 131154487.
3. Sulfite <=> Hydrogen sulfide. Hydrogen sulfide + 6 Oxidized ferredoxin + 3 H2O <=> Sulfite + 6 Reduced ferredoxin + 6 H+ (R00859, EC 1.8.7.1). Catalysed by sulfite reductase (ferredoxin): 131147842.

## Reaction sequence 84
1. L-Serine <=> O-Acetyl-L-serine. L-Serine + Acetyl-CoA <=> O-Acetyl-L-serine + CoA (R00586, EC 2.3.1.30). Catalysed by serine O-acetyltransferase: 131152255, 131153005, 131158018, 131163974, 131164866.
2. O-Acetyl-L-serine + Hydrogen sulfide <=> L-Cysteine. O-Acetyl-L-serine + Hydrogen sulfide <=> L-Cysteine + Acetate (R00897, EC 2.5.1.47). Catalysed by cysteine synthase: 131150500, 131150501, 131152602, 131153192, 131165060; L-3-cyanoalanine synthase/ cysteine synthase: 131166866.

## Reaction sequence 85
1. L-Arginine <=> L-Ornithine. L-Arginine + H2O <=> L-Ornithine + Urea (R00551, EC 3.5.3.1). Catalysed by arginase: 131165780.
2. L-Ornithine <=> Putrescine. L-Ornithine <=> Putrescine + CO2 (R00670, EC 4.1.1.17). Catalysed by ornithine decarboxylase: 131162142.

## Reaction sequence 86
1. L-Glutamate <=> gamma-L-Glutamyl-L-cysteine. ATP + L-Glutamate + L-Cysteine <=> ADP + Orthophosphate + gamma-L-Glutamyl-L-cysteine (R00894, EC 6.3.2.2). Catalysed by glutamate---cysteine ligase: 131164833.
2. gamma-L-Glutamyl-L-cysteine <=> Glutathione. ATP + gamma-L-Glutamyl-L-cysteine + Glycine <=> ADP + Orthophosphate + Glutathione (R00497, EC 6.3.2.3). Catalysed by glutathione synthase: 131154001.

## Reaction sequence 87
1. Sphingosine <=> Sphingosine 1-phosphate. Sphingosine + ATP <=> Sphingosine 1-phosphate + ADP (R01926, EC 2.7.1.91). Catalysed by sphingosine kinase: 131154068.
2. Sphingosine 1-phosphate <=> Ethanolamine phosphate. Sphingosine 1-phosphate <=> Ethanolamine phosphate + Hexadecenal (R06516, EC 4.1.2.27). Catalysed by sphinganine-1-phosphate aldolase: 131144780.

## Reaction sequence 88
1. Homogentisate + all-trans-Nonaprenyl diphosphate <=> 2-Methyl-6-solanyl-1,4-benzoquinol. Homogentisate + all-trans-Nonaprenyl diphosphate <=> 2-Methyl-6-solanyl-1,4-benzoquinol + Diphosphate + CO2 (R08782, EC 2.5.1.117). Catalysed by homogentisate solanesyltransferase: 131167854.
2. 2-Methyl-6-solanyl-1,4-benzoquinol <=> Plastoquinol-9. S-Adenosyl-L-methionine + 2-Methyl-6-solanyl-1,4-benzoquinol <=> S-Adenosyl-L-homocysteine + Plastoquinol-9 (R10709, EC 2.1.1.295). Catalysed by MPBQ/MSBQ methyltransferase: 131151818, 131156511.

## Reaction sequence 89
1. L-Arabinose <=> beta-L-Arabinose 1-phosphate. ATP + L-Arabinose <=> ADP + beta-L-Arabinose 1-phosphate (R01754, EC 2.7.1.46). Catalysed by L-arabinokinase: 131151922.
2. beta-L-Arabinose 1-phosphate <=> UDP-L-arabinose. UTP + beta-L-Arabinose 1-phosphate <=> Diphosphate + UDP-L-arabinose (R03077, EC 2.7.7.64). Catalysed by UDP-sugar pyrophosphorylase: 131162338.

## Reaction sequence 90
1. GDP-mannose <=> GDP-4-dehydro-6-deoxy-D-mannose. GDP-mannose <=> GDP-4-dehydro-6-deoxy-D-mannose + H2O (R00888, EC 4.2.1.47). Catalysed by GDPmannose 4,6-dehydratase: 131153367, 131168350.
2. GDP-4-dehydro-6-deoxy-D-mannose <=> GDP-L-fucose. GDP-L-fucose + NADP+ <=> GDP-4-dehydro-6-deoxy-D-mannose + NADPH + H+ (R05692, EC 1.1.1.271). Catalysed by GDP-L-fucose synthase: 131157140.

## Reaction sequence 91
1. L-Fucose <=> L-Fucose 1-phosphate. ATP + L-Fucose <=> ADP + L-Fucose 1-phosphate (R03161, EC 2.7.1.52). Catalysed by fucokinase / fucose-1-phosphate guanylyltransferase: 131166894.
2. L-Fucose 1-phosphate <=> GDP-L-fucose. GTP + L-Fucose 1-phosphate <=> Diphosphate + GDP-L-fucose (R01951, EC 2.7.7.30). Catalysed by fucokinase / fucose-1-phosphate guanylyltransferase: 131166894.

## Reaction sequence 92
1. Acetyl-CoA + Oxaloacetate <=> Citrate. Reaction R00351 (131148889, 131159442), as in step 1 of reaction sequence 26.
2. Citrate <=> Isocitrate. Reaction R01325 (131147796, 131147806, 131164985), as in step 2 of reaction sequence 26. Then: Reaction R01900 (131147796, 131147806, 131164985), as in step 2 of reaction sequence 26. Alternatively: Reaction R01324 (131147796, 131147806, 131164985), as in step 2 of reaction sequence 26.
3. Isocitrate <=> 2-Oxoglutarate. Reaction R01899 (131144890, 131159720, 131168462), as in step 3 of reaction sequence 26. Then: Reaction R00268 (131144890, 131159720, 131168462), as in step 3 of reaction sequence 26. Alternatively: Reaction R00267 (131144890, 131159720, 131168462), as in step 3 of reaction sequence 26. Alternatively: Reaction R00709 (131151726, 131156565, 131167926), as in step 3 of reaction sequence 26.
4. 2-Oxoglutarate + Enzyme N6-(lipoyl)lysine => [Dihydrolipoyllysine-residue succinyltransferase] S-succinyldihydrolipoyllysine. 2-Oxoglutarate + Thiamin diphosphate <=> 3-Carboxy-1-hydroxypropyl-ThPP + CO2 (R00621, EC 1.2.4.2). Catalysed by 2-oxoglutarate dehydrogenase E1 component: 131165563. Then: 3-Carboxy-1-hydroxypropyl-ThPP + Enzyme N6-(lipoyl)lysine <=> [Dihydrolipoyllysine-residue succinyltransferase] S-succinyldihydrolipoyllysine + Thiamin diphosphate (R03316, EC 1.2.4.2). Catalysed by 2-oxoglutarate dehydrogenase E1 component: 131165563. Alternatively: 2-Oxoglutarate + Enzyme N6-(lipoyl)lysine <=> [Dihydrolipoyllysine-residue succinyltransferase] S-succinyldihydrolipoyllysine + CO2 (R01700, EC 1.2.4.2). Catalysed by 2-oxoglutarate dehydrogenase E1 component: 131165563.
5. [Dihydrolipoyllysine-residue succinyltransferase] S-succinyldihydrolipoyllysine => Succinyl-CoA + Enzyme N6-(dihydrolipoyl)lysine. Succinyl-CoA + Enzyme N6-(dihydrolipoyl)lysine <=> CoA + [Dihydrolipoyllysine-residue succinyltransferase] S-succinyldihydrolipoyllysine (R02570, EC 2.3.1.61). Catalysed by 2-oxoglutarate dehydrogenase E2 component (dihydrolipoamide succinyltransferase): 131156360.
6. Enzyme N6-(dihydrolipoyl)lysine <=> Enzyme N6-(lipoyl)lysine. Reaction R07618 (131151366, 131151702), as in step 4 of reaction sequence 21.
7. Succinyl-CoA <=> Succinate. GTP + Succinate + CoA <=> GDP + Orthophosphate + Succinyl-CoA (R00432, EC 6.2.1.4). Catalysed by succinyl-CoA synthetase alpha subunit: 131158240; succinyl-CoA synthetase beta subunit: 131153387. Alternatively: ITP + Succinate + CoA <=> IDP + Orthophosphate + Succinyl-CoA (R00727, EC 6.2.1.4). Catalysed by succinyl-CoA synthetase alpha subunit: 131158240; succinyl-CoA synthetase beta subunit: 131153387.
8. Succinate <=> Fumarate. Quinone + Succinate <=> Hydroquinone + Fumarate (R02164, EC 1.3.5.1). Catalysed by succinate dehydrogenase (ubiquinone) flavoprotein subunit: 131162676; succinate dehydrogenase (ubiquinone) iron-sulfur subunit: 131168517.
9. Fumarate <=> (S)-Malate. (S)-Malate <=> Fumarate + H2O (R01082, EC 4.2.1.2). Catalysed by fumarate hydratase, class II: 131155266.
10. (S)-Malate <=> Oxaloacetate. Reaction R00342 (131150688, 131156426, 131145125, 131146692, 131160610, 131165108), as in step 6 of reaction sequence 36.

## Reaction sequence 93 (genes listed for only part of it)
1. trans,trans-Farnesyl diphosphate <=> Presqualene diphosphate. 2 trans,trans-Farnesyl diphosphate <=> Diphosphate + Presqualene diphosphate (R00702, EC 2.5.1.21). Catalysed by farnesyl-diphosphate farnesyltransferase: 131156448.
2. Presqualene diphosphate <=> Squalene. Presqualene diphosphate + NADPH + H+ <=> Diphosphate + Squalene + NADP+ (R02872, EC 2.5.1.21). Catalysed by farnesyl-diphosphate farnesyltransferase: 131156448.
3. Squalene <=> (S)-2,3-Epoxysqualene. Squalene + Oxygen + [Reduced NADPH---hemoprotein reductase] <=> (S)-2,3-Epoxysqualene + [Oxidized NADPH---hemoprotein reductase] + H2O (R02874, EC 1.14.14.17). Catalysed by squalene monooxygenase: 131162061, 131166829.
4. (S)-2,3-Epoxysqualene <=> Lanosterol. Reaction R03199. No gene is listed for this step.
5. Lanosterol <=> 4,4-Dimethyl-5alpha-cholesta-8,14,24-trien-3beta-ol. Lanosterol + 3 [Reduced NADPH---hemoprotein reductase] + 3 Oxygen <=> 4,4-Dimethyl-5alpha-cholesta-8,14,24-trien-3beta-ol + Formate + 3 [Oxidized NADPH---hemoprotein reductase] + 4 H2O (R05640, EC 1.14.14.154). Catalysed by sterol 14alpha-demethylase: 131145159.
6. 4,4-Dimethyl-5alpha-cholesta-8,14,24-trien-3beta-ol <=> 14-Demethyllanosterol. 14-Demethyllanosterol + NADP+ <=> 4,4-Dimethyl-5alpha-cholesta-8,14,24-trien-3beta-ol + NADPH + H+ (R05639, EC 1.3.1.70). Catalysed by Delta14-sterol reductase: 131168441.
7. 14-Demethyllanosterol <=> 4alpha-Methylzymosterol-4-carboxylate. Reaction R07509. No gene is listed for this step.
8. 4alpha-Methylzymosterol-4-carboxylate <=> 3-Keto-4-methylzymosterol. Reaction R07494. No gene is listed for this step.
9. 3-Keto-4-methylzymosterol <=> 4alpha-Methylzymosterol. Reaction R07495. No gene is listed for this step.
10. 4alpha-Methylzymosterol <=> 4alpha-Carboxy-5alpha-cholesta-8,24-dien-3beta-ol. Reaction R12403. No gene is listed for this step.
11. 4alpha-Carboxy-5alpha-cholesta-8,24-dien-3beta-ol <=> Zymosterone. Reaction R12404. No gene is listed for this step.
12. Zymosterone <=> Zymosterol. Reaction R12405. No gene is listed for this step.
13. Zymosterol <=> 5alpha-Cholest-8-en-3beta-ol. Zymosterol + NADPH + H+ <=> 5alpha-Cholest-8-en-3beta-ol + NADP+ (R07498, EC 1.3.1.72). Catalysed by Delta24-sterol reductase: 131154459.
14. 5alpha-Cholest-8-en-3beta-ol <=> Lathosterol. Lathosterol <=> 5alpha-Cholest-8-en-3beta-ol (R03353, EC 5.3.3.5). Catalysed by cholestenol Delta-isomerase: 131156340.
15. Lathosterol <=> 7-Dehydrocholesterol. Lathosterol + 2 Ferrocytochrome b5 + Oxygen + 2 H+ <=> 7-Dehydrocholesterol + 2 Ferricytochrome b5 + 2 H2O (R07215, EC 1.14.19.20). Catalysed by Delta7-sterol 5-desaturase: 131144954.
16. 7-Dehydrocholesterol <=> Cholesterol. Cholesterol + NAD+ <=> 7-Dehydrocholesterol + NADH + H+ (R01451, EC 1.3.1.21). Catalysed by 7-dehydrocholesterol reductase: 131158063. Alternatively: Cholesterol + NADP+ <=> 7-Dehydrocholesterol + NADPH + H+ (R01456, EC 1.3.1.21). Catalysed by 7-dehydrocholesterol reductase: 131158063.

## Reaction sequence 94 (genes listed for only part of it)
1. Malonyl-[acyl-carrier protein] <=> Malonyl-[acp] methyl ester. Reaction R09543. No gene is listed for this step.
2. Malonyl-[acp] methyl ester <=> 3-Ketoglutaryl-[acp] methyl ester. Malonyl-[acp] methyl ester + Malonyl-[acyl-carrier protein] <=> 3-Ketoglutaryl-[acp] methyl ester + CO2 + Acyl-carrier protein (R10115, EC 2.3.1.179). Catalysed by 3-oxoacyl-[acyl-carrier-protein] synthase II: 131144991, 131148550, 131157005, 131157367, 131163622.
3. 3-Ketoglutaryl-[acp] methyl ester <=> 3-Hydroxyglutaryl-[acp] methyl ester. 3-Ketoglutaryl-[acp] methyl ester + NADPH + H+ <=> 3-Hydroxyglutaryl-[acp] methyl ester + NADP+ (R10116, EC 1.1.1.100). Catalysed by 3-oxoacyl-[acyl-carrier protein] reductase: 131144704, 131154875, 131159343.
4. 3-Hydroxyglutaryl-[acp] methyl ester <=> Enoylglutaryl-[acp] methyl ester. 3-Hydroxyglutaryl-[acp] methyl ester <=> Enoylglutaryl-[acp] methyl ester + H2O (R10117, EC 4.2.1.59). Catalysed by 3-hydroxyacyl-[acyl-carrier-protein] dehydratase: 131159327.
5. Enoylglutaryl-[acp] methyl ester <=> Glutaryl-[acp] methyl ester. Enoylglutaryl-[acp] methyl ester + NADPH + H+ <=> Glutaryl-[acp] methyl ester + NADP+ (R10118, EC 1.3.1.10). Catalysed by enoyl-[acyl-carrier protein] reductase I: 131147678, 131165022, 131165026.
6. Glutaryl-[acp] methyl ester <=> 3-Ketopimeloyl-[acp] methyl ester. Glutaryl-[acp] methyl ester + Malonyl-[acyl-carrier protein] <=> 3-Ketopimeloyl-[acp] methyl ester + CO2 + Acyl-carrier protein (R10119, EC 2.3.1.179). Catalysed by 3-oxoacyl-[acyl-carrier-protein] synthase II: 131144991, 131148550, 131157005, 131157367, 131163622.
7. 3-Ketopimeloyl-[acp] methyl ester <=> 3-Hydroxypimeloyl-[acp] methyl ester. 3-Ketopimeloyl-[acp] methyl ester + NADPH + H+ <=> 3-Hydroxypimeloyl-[acp] methyl ester + NADP+ (R10120, EC 1.1.1.100). Catalysed by 3-oxoacyl-[acyl-carrier protein] reductase: 131144704, 131154875, 131159343.
8. 3-Hydroxypimeloyl-[acp] methyl ester <=> Enoylpimeloyl-[acp] methyl ester. 3-Hydroxypimeloyl-[acp] methyl ester <=> Enoylpimeloyl-[acp] methyl ester + H2O (R10121, EC 4.2.1.59). Catalysed by 3-hydroxyacyl-[acyl-carrier-protein] dehydratase: 131159327.
9. Enoylpimeloyl-[acp] methyl ester <=> Pimeloyl-[acyl-carrier protein] methyl ester. Enoylpimeloyl-[acp] methyl ester + NADPH + H+ <=> Pimeloyl-[acyl-carrier protein] methyl ester + NADP+ (R10122, EC 1.3.1.10). Catalysed by enoyl-[acyl-carrier protein] reductase I: 131147678, 131165022, 131165026.
10. Pimeloyl-[acyl-carrier protein] methyl ester <=> Pimeloyl-[acyl-carrier protein]. Reaction R09725. No gene is listed for this step.

## Reaction sequence 95 (genes listed for only part of it)
1. L-Glutamyl-tRNA(Glu) <=> (S)-4-Amino-5-oxopentanoate. Reaction R04109 (131161897, 131163734), as in step 2 of reaction sequence 18.
2. (S)-4-Amino-5-oxopentanoate <=> 5-Aminolevulinate. Reaction R02272 (131160717), as in step 3 of reaction sequence 18.
3. 5-Aminolevulinate <=> Porphobilinogen. Reaction R00036 (131161956), as in step 4 of reaction sequence 18.
4. Porphobilinogen <=> Hydroxymethylbilane. Reaction R00084 (131153088), as in step 5 of reaction sequence 18.
5. Hydroxymethylbilane <=> Uroporphyrinogen III. Reaction R03165 (131161701), as in step 6 of reaction sequence 18.
6. Uroporphyrinogen III <=> Coproporphyrinogen III. Reaction R03197 (131146428, 131155964, 131165525), as in step 7 of reaction sequence 18.
7. Coproporphyrinogen III <=> Coproporphyrin III. Coproporphyrinogen III + 3 Oxygen <=> Coproporphyrin III + 3 Hydrogen peroxide (R04178, EC 1.3.3.15). Catalysed by protoporphyrinogen/coproporphyrinogen III oxidase: 131155640, 131167385.
8. Coproporphyrin III <=> Fe-coproporphyrin III. Fe-coproporphyrin III + 2 H+ <=> Coproporphyrin III + Fe2+ (R11329, EC 4.99.1.9). Catalysed by protoporphyrin/coproporphyrin ferrochelatase: 131151038, 131159996.
9. Fe-coproporphyrin III <=> Heme. Reaction R11522. No gene is listed for this step.

## Reaction sequence 96 (genes listed for only part of it)
1. UDP-N-acetyl-alpha-D-glucosamine <=> UDP-3-O-(3-hydroxytetradecanoyl)-N-acetylglucosamine. (3R)-3-Hydroxytetradecanoyl-[acyl-carrier protein] + UDP-N-acetyl-alpha-D-glucosamine <=> Acyl-carrier protein + UDP-3-O-(3-hydroxytetradecanoyl)-N-acetylglucosamine (R04567, EC 2.3.1.129). Catalysed by UDP-N-acetylglucosamine acyltransferase: 131158336.
2. UDP-3-O-(3-hydroxytetradecanoyl)-N-acetylglucosamine <=> UDP-3-O-(3-hydroxytetradecanoyl)-D-glucosamine. UDP-3-O-(3-hydroxytetradecanoyl)-N-acetylglucosamine + H2O <=> UDP-3-O-(3-hydroxytetradecanoyl)-D-glucosamine + Acetate (R04587, EC 3.5.1.108). Catalysed by UDP-3-O-[3-hydroxymyristoyl] N-acetylglucosamine deacetylase: 131154527.
3. UDP-3-O-(3-hydroxytetradecanoyl)-D-glucosamine <=> UDP-2,3-bis(3-hydroxytetradecanoyl)glucosamine. UDP-3-O-(3-hydroxytetradecanoyl)-D-glucosamine + (3R)-3-Hydroxytetradecanoyl-[acyl-carrier protein] <=> UDP-2,3-bis(3-hydroxytetradecanoyl)glucosamine + Acyl-carrier protein (R04550, EC 2.3.1.191). Catalysed by UDP-3-O-[3-hydroxymyristoyl] glucosamine N-acyltransferase: 131153206.
4. UDP-2,3-bis(3-hydroxytetradecanoyl)glucosamine <=> Lipid X. Reaction R04549. No gene is listed for this step.
5. UDP-2,3-bis(3-hydroxytetradecanoyl)glucosamine + Lipid X <=> Lipid A disaccharide. UDP-2,3-bis(3-hydroxytetradecanoyl)glucosamine + Lipid X <=> UDP + Lipid A disaccharide (R04606, EC 2.4.1.182). Catalysed by lipid-A-disaccharide synthase: 131148682.
6. Lipid A disaccharide <=> 2,3,2'3'-Tetrakis(3-hydroxytetradecanoyl)-D-glucosaminyl-1,6-beta-D-glucosamine 1,4'-bisphosphate. ATP + Lipid A disaccharide <=> ADP + 2,3,2'3'-Tetrakis(3-hydroxytetradecanoyl)-D-glucosaminyl-1,6-beta-D-glucosamine 1,4'-bisphosphate (R04657, EC 2.7.1.130). Catalysed by tetraacyldisaccharide 4'-kinase: 131154495.
7. 2,3,2'3'-Tetrakis(3-hydroxytetradecanoyl)-D-glucosaminyl-1,6-beta-D-glucosamine 1,4'-bisphosphate <=> 3-Deoxy-D-manno-octulosonyl-lipid IV(A). 2,3,2'3'-Tetrakis(3-hydroxytetradecanoyl)-D-glucosaminyl-1,6-beta-D-glucosamine 1,4'-bisphosphate + CMP-3-deoxy-D-manno-octulosonate <=> 3-Deoxy-D-manno-octulosonyl-lipid IV(A) + CMP (R04658, EC 2.4.99.12). Catalysed by 3-deoxy-D-manno-octulosonic-acid transferase: 131168131.
8. 3-Deoxy-D-manno-octulosonyl-lipid IV(A) <=> KDO2-lipid IVA. 3-Deoxy-D-manno-octulosonyl-lipid IV(A) + CMP-3-deoxy-D-manno-octulosonate <=> KDO2-lipid IVA + CMP (R05074, EC 2.4.99.13). Catalysed by 3-deoxy-D-manno-octulosonic-acid transferase: 131168131.
9. KDO2-lipid IVA <=> Lauroyl-KDO2-lipid IV(A). Reaction R05146. No gene is listed for this step.
10. Lauroyl-KDO2-lipid IV(A) <=> KDO2-lipid A. Reaction R05075. No gene is listed for this step.

## Reaction sequence 97 (genes listed for only part of it)
1. L-Glutamyl-tRNA(Glu) <=> (S)-4-Amino-5-oxopentanoate. Reaction R04109 (131161897, 131163734), as in step 2 of reaction sequence 18.
2. (S)-4-Amino-5-oxopentanoate <=> 5-Aminolevulinate. Reaction R02272 (131160717), as in step 3 of reaction sequence 18.
3. 5-Aminolevulinate <=> Porphobilinogen. Reaction R00036 (131161956), as in step 4 of reaction sequence 18.
4. Porphobilinogen <=> Hydroxymethylbilane. Reaction R00084 (131153088), as in step 5 of reaction sequence 18.
5. Hydroxymethylbilane <=> Uroporphyrinogen III. Reaction R03165 (131161701), as in step 6 of reaction sequence 18.
6. Uroporphyrinogen III <=> Precorrin 2. 2 S-Adenosyl-L-methionine + Uroporphyrinogen III <=> 2 S-Adenosyl-L-homocysteine + Precorrin 2 (R03194, EC 2.1.1.107). Catalysed by uroporphyrin-III C-methyltransferase: 131149260.
7. Precorrin 2 <=> Sirohydrochlorin. Reaction R03947. No gene is listed for this step.
8. Sirohydrochlorin <=> Siroheme. Siroheme + 2 H+ <=> Fe2+ + Sirohydrochlorin (R02864, EC 4.99.1.4). Catalysed by sirohydrochlorin ferrochelatase: 131168453.

## Reaction sequence 98 (genes listed for only part of it)
1. AMP <=> IMP. AMP + H2O <=> IMP + Ammonia (R00181, EC 3.5.4.6). Catalysed by AMP deaminase: 131144506, 131168026.
2. IMP <=> Inosine. IMP + H2O <=> Inosine + Orthophosphate (R01126, EC 3.1.3.5). Catalysed by 5'/3'-nucleotidase: 131151076, 131164939.
3. From the substrate of step 1: AMP <=> Adenosine. AMP + H2O <=> Adenosine + Orthophosphate (R00183, EC 3.1.3.5). Catalysed by 5'/3'-nucleotidase: 131151076, 131164939.
4. Adenosine <=> Inosine. Reaction R01560. No gene is listed for this step.
5. Inosine <=> Hypoxanthine. Reaction R01863. No gene is listed for this step.
6. Hypoxanthine <=> Xanthine. Hypoxanthine + NAD+ + H2O <=> Xanthine + NADH + H+ (R01768, EC 1.17.1.4). Catalysed by xanthine dehydrogenase/oxidase: 131147922. Alternatively: Hypoxanthine + Oxygen + H2O <=> Xanthine + Hydrogen peroxide (R01769, EC 1.17.3.2). Catalysed by xanthine dehydrogenase/oxidase: 131147922.
7. Xanthine <=> Urate. Xanthine + NAD+ + H2O <=> Urate + NADH + H+ (R02103, EC 1.17.1.4). Catalysed by xanthine dehydrogenase/oxidase: 131147922. Alternatively: Xanthine + H2O + Oxygen <=> Urate + Hydrogen peroxide (R02107, EC 1.17.3.2). Catalysed by xanthine dehydrogenase/oxidase: 131147922.

## Reaction sequence 99 (genes listed for only part of it)
1. 4-Hydroxybenzoate + all-trans-Polyprenyl diphosphate <=> 4-Hydroxy-3-polyprenylbenzoate. all-trans-Polyprenyl diphosphate + 4-Hydroxybenzoate <=> 4-Hydroxy-3-polyprenylbenzoate + Diphosphate (R05000, EC 2.5.1.39). Catalysed by 4-hydroxybenzoate polyprenyltransferase: 131163805.
2. 4-Hydroxy-3-polyprenylbenzoate <=> 3,4-Dihydroxy-5-polyprenylbenzoate. 4-Hydroxy-3-polyprenylbenzoate + 2 Reduced [2Fe-2S] ferredoxin + Oxygen + 2 H+ <=> 3,4-Dihydroxy-5-polyprenylbenzoate + 2 Oxidized [2Fe-2S] ferredoxin + H2O (R08770, EC 1.14.15.45). Catalysed by 4-hydroxy-3-polyprenylbenzoate 5-hydroxylase / 2-methoxy-6-polyprenylphenol 4-hydroxylase: 131152154.
3. 3,4-Dihydroxy-5-polyprenylbenzoate <=> 3-Methoxy-4-hydroxy-5-polyprenylbenzoate. 3,4-Dihydroxy-5-polyprenylbenzoate + S-Adenosyl-L-methionine <=> 3-Methoxy-4-hydroxy-5-polyprenylbenzoate + S-Adenosyl-L-homocysteine (R08771, EC 2.1.1.114). Catalysed by polyprenyldihydroxybenzoate methyltransferase / 3-demethylubiquinol 3-O-methyltransferase: 131149619.
4. 3-Methoxy-4-hydroxy-5-polyprenylbenzoate <=> 2-Polyprenyl-6-methoxyphenol. 3-Methoxy-4-hydroxy-5-polyprenylbenzoate <=> 2-Polyprenyl-6-methoxyphenol + CO2 (R08772, EC 4.1.1.130). Catalysed by 4-hydroxy-3-methoxy-5-polyprenylbenzoate decarboxylase: 131167821.
5. 2-Polyprenyl-6-methoxyphenol <=> 2-Methoxy-6-all-trans-polyprenyl-1,4-benzoquinol. 2-Polyprenyl-6-methoxyphenol + 2 Reduced [2Fe-2S] ferredoxin + Oxygen + 2 H+ <=> 2-Methoxy-6-all-trans-polyprenyl-1,4-benzoquinol + 2 Oxidized [2Fe-2S] ferredoxin + H2O (R13426, EC 1.14.15.46). Catalysed by 4-hydroxy-3-polyprenylbenzoate 5-hydroxylase / 2-methoxy-6-polyprenylphenol 4-hydroxylase: 131152154.
6. 2-Methoxy-6-all-trans-polyprenyl-1,4-benzoquinol <=> 5-Methoxy-2-methyl-3-(all-trans-polyprenyl)benzene-1,4-diol. S-Adenosyl-L-methionine + 2-Methoxy-6-all-trans-polyprenyl-1,4-benzoquinol <=> S-Adenosyl-L-homocysteine + 5-Methoxy-2-methyl-3-(all-trans-polyprenyl)benzene-1,4-diol (R09737, EC 2.1.1.201). Catalysed by 2-methoxy-6-polyprenyl-1,4-benzoquinol methylase: 131159293.
7. 5-Methoxy-2-methyl-3-(all-trans-polyprenyl)benzene-1,4-diol => 2-Polyprenyl-3-methyl-6-methoxy-1,4-benzoquinone. Reaction R13456. No gene is listed for this step.
8. 2-Polyprenyl-3-methyl-6-methoxy-1,4-benzoquinone <=> 2-Polyprenyl-3-methyl-5-hydroxy-6-methoxy-1,4-benzoquinone. Reaction R13408. No gene is listed for this step.
9. 2-Polyprenyl-3-methyl-5-hydroxy-6-methoxy-1,4-benzoquinone <=> Ubiquinone. 2-Polyprenyl-3-methyl-5-hydroxy-6-methoxy-1,4-benzoquinone + S-Adenosyl-L-methionine <=> Ubiquinone + S-Adenosyl-L-homocysteine (R08781, EC 2.1.1.64). Catalysed by polyprenyldihydroxybenzoate methyltransferase / 3-demethylubiquinol 3-O-methyltransferase: 131149619.

## Reaction sequence 100
1. Propanoyl-CoA <=> Propenoyl-CoA. Propanoyl-CoA + Oxygen <=> Propenoyl-CoA + Hydrogen peroxide (R12356, EC 1.3.3.6). Catalysed by acyl-CoA oxidase: 131148471, 131159470, 131163762, 131168028, 131168218.
2. Propenoyl-CoA <=> 3-Hydroxypropionyl-CoA. 3-Hydroxypropionyl-CoA <=> Propenoyl-CoA + H2O (R03045, EC 4.2.1.17). Catalysed by enoyl-CoA hydratase: 131150562.
3. 3-Hydroxypropionyl-CoA <=> 3-Hydroxypropanoate. 3-Hydroxypropanoate + CoA <=> 3-Hydroxypropionyl-CoA + H2O (R03158, EC 3.1.2.4). Catalysed by 3-hydroxyisobutyryl-CoA hydrolase: 131147690, 131151931, 131157671, 131163333, 131165986, 131166146, 131166346.
4. 3-Hydroxypropanoate <=> 3-Oxopropanoate. 3-Hydroxypropanoate + NAD+ <=> 3-Oxopropanoate + NADH + H+ (R01608, EC 1.1.1.59). Catalysed by 3-hydroxyisobutyrate/3-hydroxypropionate dehydrogenase: 131160336.
5. 3-Oxopropanoate <=> Acetyl-CoA. 3-Oxopropanoate + CoA + NAD+ <=> Acetyl-CoA + CO2 + NADH + H+ (R00705, EC 1.2.1.18, 1.2.1.27). Catalysed by malonate-semialdehyde dehydrogenase (acetylating) / methylmalonate-semialdehyde dehydrogenase: 131153671, 131163644, 131164783. Alternatively: 3-Oxopropanoate + CoA + NADP+ <=> Acetyl-CoA + CO2 + NADPH + H+ (R00706, EC 1.2.1.18). Catalysed by malonate-semialdehyde dehydrogenase (acetylating) / methylmalonate-semialdehyde dehydrogenase: 131153671, 131163644, 131164783.

## Reaction sequence 101 (genes listed for only part of it)
1. Xanthine <=> Urate. Reaction R02103 (131147922), as in step 7 of reaction sequence 98. Alternatively: Reaction R02107 (131147922), as in step 7 of reaction sequence 98.
2. Urate <=> 5-Hydroxyisourate. Urate + Oxygen + H2O <=> 5-Hydroxyisourate + Hydrogen peroxide (R02106, EC 1.7.3.3). Catalysed by urate oxidase: 131165276.
3. 5-Hydroxyisourate <=> 5-Hydroxy-2-oxo-4-ureido-2,5-dihydro-1H-imidazole-5-carboxylate. 5-Hydroxyisourate + H2O <=> 5-Hydroxy-2-oxo-4-ureido-2,5-dihydro-1H-imidazole-5-carboxylate (R06601, EC 3.5.2.17). Catalysed by 5-hydroxyisourate hydrolase / 2-oxo-4-hydroxy-4-carboxy-5-ureidoimidazoline decarboxylase: 131166066.
4. 5-Hydroxy-2-oxo-4-ureido-2,5-dihydro-1H-imidazole-5-carboxylate <=> (S)-Allantoin. 5-Hydroxy-2-oxo-4-ureido-2,5-dihydro-1H-imidazole-5-carboxylate <=> (S)-Allantoin + CO2 (R06604, EC 4.1.1.97). Catalysed by 5-hydroxyisourate hydrolase / 2-oxo-4-hydroxy-4-carboxy-5-ureidoimidazoline decarboxylase: 131166066.
5. (S)-Allantoin <=> Allantoate. (S)-Allantoin + H2O <=> Allantoate (R02425, EC 3.5.2.5). Catalysed by allantoinase: 131144571.
6. Allantoate <=> Urea. Reaction R02422. No gene is listed for this step.

## Reaction sequence 102 (genes listed for only part of it)
1. Glycine + NAD+ <=> ADP-5-ethyl-4-methylthiazole-2-carboxylate. NAD+ + Glycine + [Protein]-L-cysteine <=> ADP-5-ethyl-4-methylthiazole-2-carboxylate + Nicotinamide + [Protein]-dehydroalanine + 3 H2O (R10685, EC 2.4.2.60). Catalysed by cysteine-dependent adenosine diphosphate thiazole synthase: 131145521.
2. ADP-5-ethyl-4-methylthiazole-2-carboxylate <=> 2-(2-Carboxy-4-methylthiazol-5-yl)ethyl phosphate. Reaction R10711. No gene is listed for this step.
3. New starting compound: Aminoimidazole ribotide <=> 4-Amino-2-methyl-5-(phosphooxymethyl)pyrimidine. Reaction R03472. No gene is listed for this step.
4. 4-Amino-2-methyl-5-(phosphooxymethyl)pyrimidine <=> 4-Amino-5-hydroxymethyl-2-methylpyrimidine diphosphate. Reaction R04509 (131164607), as in step 3 of reaction sequence 61.
5. 4-Amino-5-hydroxymethyl-2-methylpyrimidine diphosphate + 2-(2-Carboxy-4-methylthiazol-5-yl)ethyl phosphate <=> Thiamin monophosphate. 4-Amino-5-hydroxymethyl-2-methylpyrimidine diphosphate + 2-(2-Carboxy-4-methylthiazol-5-yl)ethyl phosphate <=> Thiamin monophosphate + Diphosphate + CO2 (R10712, EC 2.5.1.3). Catalysed by hydroxymethylpyrimidine kinase / phosphomethylpyrimidine kinase / thiamine-phosphate diphosphorylase: 131164607.

Name of this pathway: Metabolic pathways - Malania oleifera
KEGG pathway mof01100
